modelseed (mishakula-group/BioEMMA_article): Phosphonate and phosphinate metabolism
Organism: an organism or community that the file does not name
3 reactions and 6 genes.
The model file names no subsystems; reactions are grouped by the subsystem or pathway that their identifiers have in BiGG, VMH, KEGG or MetaCyc, so a group may be only a fragment of its pathway.

- ATP + (methyl)phosphonate -> Adenine + RPnTP in the cytosol. ATP:methylphosphonate 5-triphosphoribosyltransferase (EC 2.7.8.37), encoded by BJKHBEAE_01789 or BJKHBEAE_01788 or BJKHBEAE_01784 or BJKHBEAE_01787.
- H2O + RPnTP -> PPi + 2 H+ + 1-O-(methylphosphinato)-5-O-phosphonato-alpha-D-ribofuranose in the cytosol. RXN0-6733 (EC 3.6.1.63), encoded by BJKHBEAE_01783.
- H2O + 5-phospho-alpha-D-ribose 1,2-cyclic phosphate -> H+ + Ribose 1,5-bisphosphate in the cytosol. 5-phospho-alpha-D-ribose 1,2-cyclic phosphate 2-phosphohydrolase (alpha-D-ribose 1,5-bisphosphate-forming) (EC 3.1.4.55), encoded by BJKHBEAE_01780.